One subsystem of Path2Models BMID000000142132, a genome-scale metabolic model of Escherichia coli O78:H11 (strain H10407 / ETEC): 1 reaction and 2 genes.
The model assigns no subsystems; reactions are grouped by the KEGG pathway of their KEGG reaction, so a group may be only a fragment of its pathway. Arrows are two-way because the pipeline did not curate directions.

reaction | equation | compartment | EC | gene rule | PMID
sedoheptulose-7-phosphate:D-glyceraldehyde-3-phosphate glycolaldehydetransferase | sedoheptulose 7-phosphate(2-) + 1-deoxy-1-imino-D-erythrose 4-phosphate <-> 3-amino-3-deoxy-D-fructose 6-phosphate + D-ribose 5-phosphate | intracellular | 2.2.1.-, 2.2.1.1 | ETEC_2569 or ETEC_3127 | -

Subsystem: Biosynthesis of ansamycins